Vitamin B12 metabolism in Escherichia coli HM27
Subsystem of AGORA2 Escherichia coli HM27, a genome-scale metabolic model of Escherichia coli HM27, version 2.01. It holds 20 reactions and 11 genes.

1. Cobinamide adenyltransferase, EC 2.5.1.17
   ATP + Cobinamide + H+ <-> Adenosyl cobinamide + triphosphate(5-)  (cytosol)
   Genes: HM27_RS11375

2. Adenosyl cobinamide kinase, EC 2.7.1.156
   Adenosyl cobinamide + ATP -> Adenosyl cobinamide phosphate + ADP + H+  (cytosol)
   Genes: HM27_RS09480 or (WP_000951868.1 or HM27_RS02975)

3. Adenosyl cobinamide phosphate guanyltransferase, EC 2.7.1.156
   Adenosyl cobinamide phosphate + GTP + H+ -> Adenosine-GDP-cobinamide + Diphosphate  (cytosol)
   Genes: HM27_RS09480

4. Adenosylcobalamin 5-phosphate synthase, EC 3.1.3.73
   Adenosine-GDP-cobinamide + N1-(alpha-D-ribosyl)-5,6-dimethylbenzimidazole -> Adenosylcobalamin + GMP + H+  (cytosol)
   Genes: HM27_RS09485

5. cob(I)alamin adenosyltransferase, EC 2.5.1.17
   ATP + Cob(I)alamin + H+ <-> Adenosylcobalamin + triphosphate(5-)  (cytosol)

6. Adenosyl cobinamide kinase (GTP), EC 2.7.1.156
   Adenosyl cobinamide + GTP -> Adenosyl cobinamide phosphate + GDP + H+  (cytosol)
   Genes: HM27_RS09480 or (HM27_RS02975 or WP_000951868.1)

7. precorrin-4 C11-methyltransferase, EC 2.1.1.133
   S-Adenosyl-L-methionine + cobalt-precorrin 4 -> S-Adenosyl-L-homocysteine + cobalt-precorrin 5 + H+  (cytosol)

8. S adenosyl L methionine precorrin 1 C methyltransferase
   S-Adenosyl-L-methionine + Precorrin 1 <-> S-Adenosyl-L-homocysteine + dihydrosirohydrochlorin  (cytosol)
   Genes: HM27_RS09970

9. S adenosyl L methionine uroporphyrinogen III C methyltransferase
   S-Adenosyl-L-methionine + Uroporphyrinogen III <-> S-Adenosyl-L-homocysteine + H+ + Precorrin 1  (cytosol)
   Genes: HM27_RS09970

10. sirohydrochlorin dehydrogenase (NAD), EC 1.3.1.76, 2.1.1.107
   dihydrosirohydrochlorin + NAD+ -> H+ + NADH + sirohydrochlorin  (cytosol)

11. sirohydrochlorin ferrochelatase, EC 2.1.1.107, 1.3.1.76, 4.99.1.4
   Fe2+ + sirohydrochlorin -> 3 H+ + Siroheme  (cytosol)
   Genes: HM27_RS09970

12. precorrin-5 C1-methyltransferase, EC 2.1.1.-
   S-Adenosyl-L-methionine + cobalt-precorrin 5 + H2O -> Acetaldehyde + S-Adenosyl-L-homocysteine + cobalt-precorrin 6 + H+  (cytosol)

13. precorrin-8X methylmutase, EC 5.4.1.2
   cobalt-precorrin 8 <-> Cobyrinate  (cytosol)
   Genes: HM27_RS05680 or WP_001295873.1

14. Oxygen Independent coproporphyrinogen-III oxidase, EC 1.3.99.22
   2 S-Adenosyl-L-methionine + Coproporphyrinogen III -> 2 CO2 + 2 5-Deoxyadenosine + 2 L-methionine + Protoporphyrinogen IX  (cytosol)
   Genes: HM27_RS00560

15. protoporphyrinogen oxidase (anaerobic), EC 1.3.3.4
   3 Fumarate + Protoporphyrinogen IX -> Protoporphyrin + 3 Succinate  (cytosol)
   Genes: HM27_RS04460

16. cob(II)yrinic acid a,c-diamide reductase, EC 1.16.8.1
   2 Cob(II)yrinate a,c diamide + NADH -> 2 Cob(I)yrinate a,c diamide + H+ + NAD+  (cytosol)

17. cob(I)yrinic acid a,c-diamide adenosyltransferase, EC 2.5.1.17
   ATP + Cob(I)yrinate a,c diamide + H+ -> Adenosyl cobyrinate diamide + triphosphate(5-)  (cytosol)
   Genes: HM27_RS11375

18. L threonine kinase, EC 2.7.1.177
   ATP + L-threonine -> ADP + H+ + L-Threonine O-3-phosphate  (cytosol)

19. precorrin-8X methylmutase, EC 5.4.1.2
   H+ + Precorrin 8 -> Hydrogenobyrinate  (cytosol)
   Genes: WP_001295873.1 or HM27_RS05680

20. alpha-ribazole 5-phosphate phosphatase, EC 3.1.3.-
   N1-(5-Phospho-alpha-D-ribosyl)-5,6-dimethylbenzimidazole + H2O -> phosphate + N1-(alpha-D-ribosyl)-5,6-dimethylbenzimidazole  (cytosol)
   Genes: HM27_RS05930

Genes: HM27_RS09480, WP_000951868.1, HM27_RS02975, HM27_RS09485, HM27_RS11375, HM27_RS05680, WP_001295873.1, HM27_RS00560, HM27_RS09970, HM27_RS04460, HM27_RS05930